Monobactam biosynthesis - Escherichia coli O83:H1 NRG 857C (AIEC)
KEGG pathway eln00261
Organism: Escherichia coli O83:H1 NRG 857C (AIEC) (Prokaryotes > Bacteria > Enterobacteria > Escherichia)
Projected from a reference pathway through KEGG orthologs, so not all of it need apply to this organism.
Class: Metabolism > Biosynthesis of other secondary metabolites

Monobactams are beta-lactam antibiotics containing a monocyclic beta-lactam nucleus, which is structurally different from penicillin and cephalosporin core structures with another fused ring. This diagram shows biosynthesis of nocardicin A, a naturally occurring monobactam, via the pentapeptide formed by condensation of L-4-hydroxyphenylglycine (L-pHPG), L-arginine and L-serine. Other naturally occurring monobactams are also shown but the biosynthetic pathway is not yet fully characterized. Sulfazecin and other 3-aminomonobactamic acid derivatives are derived from serine or threonine, and tabtoxinine-beta-lactam is a phytotoxin. Aztreonam, a synthetic monobactam originally isolated as SQ 26,180 from Chromobacterium violaceum, is the first clinically used monobactam.

Reactions:
L-Aspartate => 4-Phospho-L-aspartate. ATP + L-Aspartate <=> ADP + 4-Phospho-L-aspartate (R00480, EC 2.7.2.4). Catalysed by aspartate kinase: NRG857_20105; bifunctional aspartokinase / homoserine dehydrogenase 1: thrA (NRG857_00015); bifunctional aspartokinase / homoserine dehydrogenase 2: metL (NRG857_19670).
Sulfate => Adenylyl sulfate. ATP + Sulfate <=> Diphosphate + Adenylyl sulfate (R00529, EC 2.7.7.4). Catalysed by sulfate adenylyltransferase subunit 1: cysN (NRG857_13485); sulfate adenylyltransferase subunit 2: NRG857_13490.
Pyruvate + L-Aspartate 4-semialdehyde => (2S,4S)-4-Hydroxy-2,3,4,5-tetrahydrodipicolinate. L-Aspartate 4-semialdehyde + Pyruvate <=> (2S,4S)-4-Hydroxy-2,3,4,5-tetrahydrodipicolinate + H2O (R10147, EC 4.3.3.7). Catalysed by 4-hydroxy-tetrahydrodipicolinate synthase: NRG857_03045, NRG857_12370.
(2S,4S)-4-Hydroxy-2,3,4,5-tetrahydrodipicolinate => 2,3,4,5-Tetrahydrodipicolinate. 2,3,4,5-Tetrahydrodipicolinate + NAD+ + H2O <=> (2S,4S)-4-Hydroxy-2,3,4,5-tetrahydrodipicolinate + NADH + H+ (R04198, EC 1.17.1.8). Catalysed by 4-hydroxy-tetrahydrodipicolinate reductase: NRG857_00155.
(2S,4S)-4-Hydroxy-2,3,4,5-tetrahydrodipicolinate => 2,3,4,5-Tetrahydrodipicolinate. 2,3,4,5-Tetrahydrodipicolinate + NADP+ + H2O <=> (2S,4S)-4-Hydroxy-2,3,4,5-tetrahydrodipicolinate + NADPH + H+ (R04199, EC 1.17.1.8). Catalysed by 4-hydroxy-tetrahydrodipicolinate reductase: NRG857_00155.

Other genes on the map:
NRG857_17035: aspartate-semialdehyde dehydrogenase [K00133; EC 1.2.1.11]
